One subsystem of SRR9274842.asm1 (Gibbons-Lab/2021_microbiome_course_data), a genome-scale metabolic model of an organism or community that the file does not name: 16 reactions and 24 genes.
The model file names no subsystems; reactions are grouped by the subsystem or pathway that their identifiers have in BiGG, VMH, KEGG or MetaCyc, so a group may be only a fragment of its pathway.

1. 3-sulfino-alanine transaminase (irreversible), EC 2.6.1.1
   3-Sulfino-L-alanine + 2-Oxoglutarate + H+ <=> 3-Sulfinopyruvate + L-Glutamate  (cytosol)
   Genes: k141_239_49 or k141_446_21
   MetaNetX MNXR94980

2. Alanyl aminopeptidase (cys-gly), EC 3.4.11.1, 3.4.11.2, 3.4.11.23, 3.4.13.-, 3.4.13.18
   Cys Gly + H2O => L-Cysteine + Glycine  (cytosol)
   Genes: k141_181_91 or k141_364_245 or k141_503_45 or k141_553_38 or (k141_100_49 and k141_464_8)
   Rhea 28783, 28784; KEGG R00899; MetaNetX MNXR95828

3. Cysteine Desulfhydrase, EC 4.4.1.1, 4.4.1.28, 4.4.1.8
   L-Cysteine + H2O => Hydrogen sulfide + Ammonium + Pyruvate  (cytosol)
   Genes: k141_239_53 or k141_511_59 or k141_556_19
   Rhea 24931, 24932; KEGG R00782; MetaNetX MNXR96994

4. Cysteine synthase, EC 2.5.1.47, 2.5.1.65
   O-Acetyl-L-serine + Hydrogen sulfide => Acetate + L-Cysteine + H+  (cytosol)
   Genes: k141_38_42 or k141_556_19
   Rhea 14829, 14830; KEGG R00897; MetaNetX MNXR97007

5. Cysteine transaminase, EC 2.6.1.1, 2.6.1.3
   2-Oxoglutarate + L-Cysteine => L-Glutamate + Mercaptopyruvate  (cytosol)
   Genes: k141_239_49 or k141_294_21 or k141_446_21
   Rhea 17441, 17442; KEGG R00895, R00896; MetaNetX MNXR96990

6. Cysteine synthase, EC 2.5.1.47, 2.5.1.65
   O-Acetyl-L-serine + Hydrogen sulfide => Acetate + L-Cysteine + H+  (cytosol)
   Genes: k141_38_42
   Rhea 14829, 14830; KEGG R00897; MetaNetX MNXR97007

7. ASPA2
   3-Sulfino-L-alanine + 2-Oxoglutarate + H+ => 3-Sulfinopyruvate + L-Glutamate  (cytosol)
   Genes: k141_294_21

8. Sulfate adenyltransferase, EC 2.7.7.4
   ATP + GTP + H2O + Sulfate => Adenosine 5'-phosphosulfate + GDP + Phosphate + Diphosphate  (cytosol)
   Genes: k141_38_30 and k141_38_31
   MetaNetX MNXR104241

9. Adenylyl-sulfate kinase, EC 2.7.1.25
   Adenosine 5'-phosphosulfate + ATP => ADP + H+ + 3'-Phosphoadenylyl sulfate  (cytosol)
   Genes: k141_38_29 or k141_38_31 or (k141_38_30 and k141_38_31)
   Rhea 24152, 24153; KEGG R00509; MetaNetX MNXR95159

10. Phosphoadenylyl-sulfate reductase (thioredoxin), EC 1.8.4.8
   3'-Phosphoadenylyl sulfate + Reduced thioredoxin => 2 H+ + Adenosine 3',5'-bisphosphate + Sulfite + Oxidized thioredoxin  (cytosol)
   Genes: k141_345_88 or k141_364_205 or k141_553_41
   KEGG R02021; MetaNetX MNXR102376

11. 3',5'-bisphosphate nucleotidase, EC 3.1.3.7, 3.1.3.97
   H2O + Adenosine 3',5'-bisphosphate => AMP + Phosphate  (cytosol)
   Genes: k141_38_27
   Rhea 10040, 10041; KEGG R00188; MetaNetX MNXR96321

12. Sulfite reductase (NADPH2), EC 1.8.1.2
   5 H+ + 3 NADPH + Sulfite => 3 H2O + Hydrogen sulfide + 3 NADP+  (cytosol)
   Genes: k141_332_15 or k141_464_66
   Rhea 13801, 13802; KEGG R00858; MetaNetX MNXR104650

13. Serine O-acetyltransferase, EC 2.3.1.30
   Acetyl-CoA + L-Serine <=> O-Acetyl-L-serine + CoA  (cytosol)
   Genes: k141_105_207 or k141_144_60
   Rhea 24560, 24561; KEGG R00586; MetaNetX MNXR104275

14. Cysteine synthase  Thiosulfate, EC 2.5.1.47, 2.5.1.49, 4.2.99.8
   O-Acetyl-L-serine + Reduced thioredoxin + Thiosulfate => Acetate + L-Cysteine + H+ + Sulfite + Oxidized thioredoxin  (cytosol)
   Genes: k141_38_42 or k141_556_19
   KEGG R04859; MetaNetX MNXR95636

15. O-acetyl-L-serine sulfhydrylase, EC 2.5.1.47
   O-Acetyl-L-serine + Thiosulfate => Acetate + S-Sulfo-L-cysteine  (cytosol)
   Genes: k141_38_42
   Rhea 30891, 30892; KEGG R03132; MetaNetX MNXR95415

16. S-sulfo-L-cysteine sulfite lyase
   2 Reduced glutathione + S-Sulfo-L-cysteine => L-Cysteine + Oxidized glutathione + H+ + Sulfite  (cytosol)
   MetaNetX MNXR104299

Subsystem: Cysteine Metabolism